One subsystem of Rectum.out.p_ctg.gfa.seq.fa.len.linear.fa.bin.1271 (ParkinsonLab/ChickenGIT_modeling), a genome-scale metabolic model of an organism or community that the file does not name: 5 reactions and 2 genes.

- Glucose-1-phosphate <-> D-glucose-6-phosphate in the cytosol. alpha-D-Glucose 1-phosphate 1,6-phosphomutase (EC 5.4.2.2, 2.7.5.1), encoded by sequence_1_1446171_1444648.
- Ribose 1-phosphate <-> ribose-5-phosphate in the cytosol. D-Ribose 1,5-phosphomutase (EC 5.4.2.7, 2.7.5.6), encoded by sequence_1_1446171_1444648 or sequence_1_421188_422360.
- alpha-D-Hexose 1-phosphate <-> alpha-D-Hexose 6-phosphate in the cytosol. alpha-D-Hexose 1-phosphate 1,6-phosphomutase (EC 5.4.2.2, 2.7.5.1), encoded by sequence_1_1446171_1444648.
- Glucose-1-phosphate <-> beta-D-Glucose 6-phosphate in the cytosol. alpha-D-glucose 1,6-phosphomutase (EC 5.4.2.2, 2.7.5.1), encoded by sequence_1_1446171_1444648.
- Ribose 1-phosphate <-> alpha-D-Ribose 5-phosphate in the cytosol. D-Ribose 1,5-phosphomutase (EC 5.4.2.7, 2.7.5.6), encoded by sequence_1_1446171_1444648 or sequence_1_421188_422360.

Genes: sequence_1_1446171_1444648, sequence_1_421188_422360

Subsystem: GDP-glucose biosynthesis